Pentose phosphate pathway in Bacteroides sp 2 1 22
Subsystem of AGORA2 Bacteroides sp 2 1 22, a genome-scale metabolic model of Bacteroides sp 2 1 22, version 2.01. It holds 20 reactions and 24 genes.

1. 5-dehydro-D-gluconate reductase, EC 1.1.1.69
   5-Dehydro-D-gluconate + proton + Nicotinamide adenine dinucleotide phosphate - reduced ⇌ D-gluconate + Nicotinamide adenine dinucleotide phosphate  (cytosol)
   Genes: 469588.3.peg.410

2. Deoxyribokinase, EC 2.7.1.15
   ATP + 2-deoxy-D-ribose → 2-deoxy-D-ribose 5-phosphate(2-) + ADP + proton  (cytosol)
   Genes: (469588.3.peg.787 and 469588.3.peg.788) or 469588.3.peg.820 or 469588.3.peg.84

3. 2-Deoxy-D-ribose-5-phosphate acetaldehyde-lyase, EC 4.1.2.4
   2-deoxy-D-ribose 5-phosphate(2-) ⇌ Acetaldehyde + Glyceraldehyde 3-phosphate  (cytosol)
   Genes: 469588.3.peg.384

4. 2-dehydro-3-deoxy-D-gluconate-6-phosphate, EC 4.1.2.14
   2-Dehydro-3-deoxy-D-gluconate 6-phosphate ⇌ Glyceraldehyde 3-phosphate + Pyruvate  (cytosol)
   Genes: 469588.3.1588_1.peg

5. Transaldolase, EC 2.2.1.2
   Glyceraldehyde 3-phosphate + Sedoheptulose 7-phosphate ⇌ D-Erythrose 4-phosphate + D-Fructose 6-phosphate  (cytosol)
   Genes: 469588.3.4563_41.peg

6. Sedoheptulose 1,7-bisphosphate D-glyceraldehyde-3-phosphate-lyase, EC 4.1.2.13
   Sedoheptulose 1,7-bisphosphate ⇌ Dihydroxyacetone phosphate + D-Erythrose 4-phosphate  (cytosol)
   Genes: 469588.3.peg.3400 or 469588.3.peg.4312 or 469588.3.peg.4564

7. Transketolase, EC 2.2.1.1
   D-Erythrose 4-phosphate + D-xylulose 5-phosphate(2-) ⇌ D-Fructose 6-phosphate + Glyceraldehyde 3-phosphate  (cytosol)
   Genes: 469588.3.2697_42.peg

8. Transketolase, EC 2.2.1.1
   alpha-D-Ribose 5-phosphate + D-xylulose 5-phosphate(2-) ⇌ Glyceraldehyde 3-phosphate + Sedoheptulose 7-phosphate  (cytosol)
   Genes: 469588.3.2697_42.peg

9. ATPSedoheptulose 7-phosphate 1-phosphotransferase, EC 2.7.1.11
   ATP + Sedoheptulose 7-phosphate → ADP + proton + Sedoheptulose 1,7-bisphosphate  (cytosol)
   Genes: 469588.3.peg.1619 or 469588.3.peg.270 or 469588.3.peg.3404

10. beta-D-Glucose-6-phosphateNADP+ 1-oxoreductase, EC 1.1.1.49
   beta-D-glucose 6-phosphate + Nicotinamide adenine dinucleotide phosphate ⇌ 6-phospho-D-glucono-1,5-lactone + proton + Nicotinamide adenine dinucleotide phosphate - reduced  (cytosol)
   Genes: 469588.3.2842_46.peg

11. 6-Phosphogluconolactonase, EC 3.1.1.31
   6-phospho-D-glucono-1,5-lactone + Water → 6-Phospho-D-gluconate + proton  (cytosol)
   Genes: 469588.3.2843_31.peg

12. Phosphogluconate Dehydrogenase, EC 1.1.1.351, 1.1.1.44
   6-Phospho-D-gluconate + Nicotinamide adenine dinucleotide phosphate → Carbon dioxide + Nicotinamide adenine dinucleotide phosphate - reduced + D-ribulose 5-phosphate(2-)  (cytosol)
   Genes: 469588.3.2841_18.peg

13. Ribulose 5-Phosphate 3-Epimerase, EC 5.1.3.1
   D-ribulose 5-phosphate(2-) ⇌ D-xylulose 5-phosphate(2-)  (cytosol)
   Genes: 469588.3.peg.3168

14. Ribose-5-Phosphate Isomerase, EC 5.3.1.6
   alpha-D-Ribose 5-phosphate ⇌ D-ribulose 5-phosphate(2-)  (cytosol)
   Genes: 469588.3.1652_39.peg or 469588.3.2696_40.peg

15. glucose 6-phosphate dehydrogenase
   D-Glucose 6-phosphate + Nicotinamide adenine dinucleotide phosphate → 6-phospho-D-glucono-1,5-lactone + proton + Nicotinamide adenine dinucleotide phosphate - reduced  (cytosol)
   Genes: 469588.3.2842_46.peg

16. Ribokinase, EC 2.7.1.15
   ATP + D-ribose → ADP + proton + alpha-D-Ribose 5-phosphate  (cytosol)
   Genes: (469588.3.peg.787 and 469588.3.peg.788) or 469588.3.peg.820 or 469588.3.peg.84

17. Phosphoribosylpyrophosphate Synthetase, EC 2.7.6.1
   ATP + alpha-D-Ribose 5-phosphate ⇌ AMP + proton + 5-Phospho-alpha-D-ribose 1-diphosphate  (cytosol)
   Genes: 469588.3.peg.2053

18. D-Ribulokinase, EC 2.7.1.47
   ATP + D-ribulose → ADP + proton + D-ribulose 5-phosphate(2-)  (cytosol)
   Genes: 469588.3.peg.2700

19. L-ribulokinase (L-ribulose), EC 2.7.1.16
   ATP + L-Ribulose → ADP + proton + L-Ribulose 5-phosphate  (cytosol)
   Genes: 469588.3.peg.2700

20. Xylulokinase, EC 2.7.1.17
   ATP + D-xylulose → ADP + proton + D-xylulose 5-phosphate(2-)  (cytosol)
   Genes: 469588.3.peg.2081

Genes: 469588.3.peg.410, 469588.3.peg.787, 469588.3.peg.788, 469588.3.peg.820, 469588.3.peg.84, 469588.3.peg.384, 469588.3.1588_1.peg, 469588.3.peg.3400, 469588.3.peg.4312, 469588.3.peg.4564, 469588.3.2842_46.peg, 469588.3.2841_18.peg, 469588.3.peg.1619, 469588.3.peg.270, 469588.3.peg.3404, 469588.3.2843_31.peg, 469588.3.peg.2053, 469588.3.peg.2700, 469588.3.peg.3168, 469588.3.1652_39.peg, 469588.3.2696_40.peg, 469588.3.4563_41.peg, 469588.3.2697_42.peg, 469588.3.peg.2081